One subsystem of AGORA2 Helicobacter pylori Hp H 27, a genome-scale metabolic model of Helicobacter pylori Hp H 27, version 2.01: 216 reactions.
Reactions are grouped by the subsystem they have in other AGORA2 strains.

1. 7-Aminoclonazepam diffusion extracellular to periplasm
   7-Aminoclonazepam [extracellular] <-> 7-Aminoclonazepam [periplasm]

2. 7-Aminoclonazepam transport, reversible, hypothetical reaction, periplasmatic
   7-Aminoclonazepam [periplasm] <-> 7-Aminoclonazepam [cytoplasm]

3. acetoacetate diffusion extracellular to periplasm
   Acetoacetate [extracellular] <-> Acetoacetate [periplasm]

4. Acetoacetate Transport via Proton Symport, periplasmatic
   Acetoacetate [periplasm] + H+ [periplasm] <-> Acetoacetate [cytoplasm] + H+ [cytoplasm]

5. Adenine diffusion extracellular to periplasm
   Adenine [extracellular] <-> Adenine [periplasm]

6. Adenosylcobalamin diffusion extracellular to periplasm
   Adenosylcobalamin [extracellular] <-> Adenosylcobalamin [periplasm]

7. Adenosylcobalamin transport via ABC system, periplasmatic
   Adenosylcobalamin [periplasm] + ATP [cytoplasm] + H2O [cytoplasm] -> Adenosylcobalamin [cytoplasm] + ADP [cytoplasm] + H+ [cytoplasm] + phosphate [cytoplasm]

8. 2-Oxoglutarate diffusion extracellular to periplasm
   2-Oxoglutarate [extracellular] <-> 2-Oxoglutarate [periplasm]

9. 2-oxoglutarate reversible transport via symport, periplasmatic
   2-Oxoglutarate [periplasm] + H+ [periplasm] <-> 2-Oxoglutarate [cytoplasm] + H+ [cytoplasm]

10. L-alanyl-L-aspartate diffusion extracellular to periplasm
   L-alanyl-L-aspartate [extracellular] <-> L-alanyl-L-aspartate [periplasm]

11. L-alanyl-L-aspartate transport via ABC system, periplasmatic
   L-alanyl-L-aspartate [periplasm] + ATP [cytoplasm] + H2O [cytoplasm] -> ADP [cytoplasm] + L-alanyl-L-aspartate [cytoplasm] + H+ [cytoplasm] + phosphate [cytoplasm]

12. L-alanyl-L-glutamine diffusion extracellular to periplasm
   L-alanyl-L-glutamine [extracellular] <-> L-alanyl-L-glutamine [periplasm]

13. L-alanyl-L-glutamine transport via ABC system, periplasmatic
   L-alanyl-L-glutamine [periplasm] + ATP [cytoplasm] + H2O [cytoplasm] -> ADP [cytoplasm] + L-alanyl-L-glutamine [cytoplasm] + H+ [cytoplasm] + phosphate [cytoplasm]

14. L-alanyl-L-glutamate diffusion extracellular to periplasm
   L-alanyl-L-glutamate [extracellular] <-> L-alanyl-L-glutamate [periplasm]

15. L-alanyl-L-glutamate transport via ABC system, periplasmatic
   L-alanyl-L-glutamate [periplasm] + ATP [cytoplasm] + H2O [cytoplasm] -> ADP [cytoplasm] + L-alanyl-L-glutamate [cytoplasm] + H+ [cytoplasm] + phosphate [cytoplasm]

16. L-alanylglycine diffusion extracellular to periplasm
   L-alanylglycine [extracellular] <-> L-alanylglycine [periplasm]

17. L-alanylglycine transport via ABC system, periplasmatic
   L-alanylglycine [periplasm] + ATP [cytoplasm] + H2O [cytoplasm] -> ADP [cytoplasm] + L-alanylglycine [cytoplasm] + H+ [cytoplasm] + phosphate [cytoplasm]

18. L-alanyl-L-histidine diffusion extracellular to periplasm
   L-alanyl-L-histidine [extracellular] <-> L-alanyl-L-histidine [periplasm]

19. L-alanyl-L-histidine transport via ABC system, periplasmatic
   L-alanyl-L-histidine [periplasm] + ATP [cytoplasm] + H2O [cytoplasm] -> ADP [cytoplasm] + L-alanyl-L-histidine [cytoplasm] + H+ [cytoplasm] + phosphate [cytoplasm]

20. L-alanyl-L-leucine diffusion extracellular to periplasm
   L-alanyl-L-leucine [extracellular] <-> L-alanyl-L-leucine [periplasm]

21. L-alanyl-L-leucine transport via ABC system, periplasmatic
   L-alanyl-L-leucine [periplasm] + ATP [cytoplasm] + H2O [cytoplasm] -> ADP [cytoplasm] + L-alanyl-L-leucine [cytoplasm] + H+ [cytoplasm] + phosphate [cytoplasm]

22. L-alanyl-L-threonine diffusion extracellular to periplasm
   L-alanyl-L-threonine [extracellular] <-> L-alanyl-L-threonine [periplasm]

23. L-alanyl-L-threonine transport via ABC system, periplasmatic
   L-alanyl-L-threonine [periplasm] + ATP [cytoplasm] + H2O [cytoplasm] -> ADP [cytoplasm] + L-alanyl-L-threonine [cytoplasm] + H+ [cytoplasm] + phosphate [cytoplasm]

24. L-alanine diffusion extracellular to periplasm
   L-alanine [extracellular] <-> L-alanine [periplasm]

25. L-Alanine Reversible Transport via Proton Symport, periplasmatic
   L-alanine [periplasm] + H+ [periplasm] <-> L-alanine [cytoplasm] + H+ [cytoplasm]

26. 7-Amino Nitrozepam diffusion extracellular to periplasm
   7-Amino Nitrozepam [extracellular] <-> 7-Amino Nitrozepam [periplasm]

27. 7-Amino Nitrozepam transport, reversible, hypothetical reaction, periplasmatic
   7-Amino Nitrozepam [periplasm] <-> 7-Amino Nitrozepam [cytoplasm]

28. L-arginine diffusion extracellular to periplasm
   L-arginine [extracellular] <-> L-arginine [periplasm]

29. L arginine transport in via proton symport, periplasmatic
   L-arginine [periplasm] + H+ [periplasm] -> L-arginine [cytoplasm] + H+ [cytoplasm]

30. L-asparagine diffusion extracellular to periplasm
   L-asparagine [extracellular] <-> L-asparagine [periplasm]

31. L-asparagine reversible transport via proton symport, periplasmatic
   L-asparagine [periplasm] + H+ [periplasm] <-> L-asparagine [cytoplasm] + H+ [cytoplasm]

32. L-aspartate diffusion extracellular to periplasm
   L-aspartate [extracellular] <-> L-aspartate [periplasm]

33. L-aspartate reversible transport via proton symport, periplasmatic
   L-aspartate [periplasm] + H+ [periplasm] <-> L-aspartate [cytoplasm] + H+ [cytoplasm]

34. Biotin diffusion extracellular to periplasm
   Biotin [extracellular] <-> Biotin [periplasm]

35. butyrate diffusion extracellular to periplasm
   Butyrate [extracellular] <-> Butyrate [periplasm]

36. Butyrate Transport via Proton Symport, Reversible, periplasmatic
   Butyrate [periplasm] + H+ [periplasm] <-> Butyrate [cytoplasm] + H+ [cytoplasm]

37. Benzamide transport via proton symport, periplasm
   Benzamide [periplasm] + H+ [periplasm] <-> Benzamide [cytoplasm] + H+ [cytoplasm]

38. beta-glucuronidase reaction product export Benzoate, periplasmatic
   benzoate [cytoplasm] -> benzoate [periplasm]

39. benzoate diffusion extracellular to periplasm
   benzoate [extracellular] <-> benzoate [periplasm]

40. chenodeoxycholate diffusion extracellular to periplasm
   chenodeoxycholate [extracellular] <-> chenodeoxycholate [periplasm]

41. calcium(2+) diffusion extracellular to periplasm, EC 3.6.3.8
   calcium(2+) [extracellular] <-> calcium(2+) [periplasm]

42. Calcium transport via proton antiport, irreversible, periplasmatic
   calcium(2+) [periplasm] + H+ [cytoplasm] -> calcium(2+) [cytoplasm] + H+ [periplasm]

43. cadmium transport out via ABC system, periplasmatic
   ATP [cytoplasm] + Cadmium [cytoplasm] + H2O [cytoplasm] -> ADP [cytoplasm] + Cadmium [periplasm] + H+ [cytoplasm] + phosphate [cytoplasm]

44. Cadmium diffusion extracellular to periplasm
   Cadmium [extracellular] <-> Cadmium [periplasm]

45. L-cysteinylglycine diffusion extracellular to periplasm
   L-cysteinylglycine [extracellular] <-> L-cysteinylglycine [periplasm]

46. L-cysteinylglycine transport via ABC system, periplasmatic
   ATP [cytoplasm] + L-cysteinylglycine [periplasm] + H2O [cytoplasm] -> ADP [cytoplasm] + L-cysteinylglycine [cytoplasm] + H+ [cytoplasm] + phosphate [cytoplasm]

47. Chloramphenicol diffusion extracellular to periplasm
   Chloramphenicol [extracellular] <-> Chloramphenicol [periplasm]

48. Chloramphenicol transport, reversible, hypothetical reaction, periplasmatic
   Chloramphenicol [periplasm] <-> Chloramphenicol [cytoplasm]

49. Cholate diffusion extracellular to periplasm
   Cholate [extracellular] <-> Cholate [periplasm]

50. Chloride diffusion extracellular to periplasm
   Chloride [extracellular] <-> Chloride [periplasm]

51. Major Facilitator(MFS) TCDB:2.A.1.14.6, periplasmatic
   Chloride [periplasm] <-> Chloride [cytoplasm]

52. carbon dioxide diffusion extracellular to periplasm
   CO2 [extracellular] <-> CO2 [periplasm]

53. CO2 Transporter via Diffusion, periplasmatic
   CO2 [periplasm] <-> CO2 [cytoplasm]

54. Co2+ diffusion extracellular to periplasm
   Co2+ [extracellular] <-> Co2+ [periplasm]

55. cobalt transport in/out via permease (no H+), periplasmatic
   Co2+ [cytoplasm] <-> Co2+ [periplasm]

56. Cu2+ diffusion extracellular to periplasm
   Cu2+ [extracellular] <-> Cu2+ [periplasm]

57. Copper transport via ABC system, periplasmatic
   ATP [cytoplasm] + Cu2+ [periplasm] + H2O [cytoplasm] -> ADP [cytoplasm] + Cu2+ [cytoplasm] + H+ [cytoplasm] + phosphate [cytoplasm]

58. Copper export via ATPase, periplasmatic
   ATP [cytoplasm] + Cu2+ [cytoplasm] + H2O [cytoplasm] -> ADP [cytoplasm] + Cu2+ [periplasm] + H+ [cytoplasm] + phosphate [cytoplasm]

59. L-cysteine diffusion extracellular to periplasm
   L-cysteine [extracellular] <-> L-cysteine [periplasm]

60. L-cysteine reversible transport via proton symport, periplasmatic
   L-cysteine [periplasm] + H+ [periplasm] <-> L-cysteine [cytoplasm] + H+ [cytoplasm]

61. Clonazepam diffusion extracellular to periplasm
   Clonazepam [extracellular] <-> Clonazepam [periplasm]

62. Clonazepam transport, reversible, hypothetical reaction, periplasmatic
   Clonazepam [periplasm] <-> Clonazepam [cytoplasm]

63. deoxycholic acid diffusion extracellular to periplasm
   deoxycholic acid [extracellular] <-> deoxycholic acid [periplasm]

64. laurate diffusion extracellular to periplasm
   laurate [extracellular] <-> laurate [periplasm]

65. Fatty acid (dodecanoate) transport via facilitated irreversible diffusion, periplasmatic
   laurate [periplasm] <-> laurate [cytoplasm]

66. glycochenodeoxycholate diffusion extracellular to periplasm
   glycochenodeoxycholate [extracellular] <-> glycochenodeoxycholate [periplasm]

67. Fe2+ diffusion extracellular to periplasm
   Fe2+ [extracellular] <-> Fe2+ [periplasm]

68. iron (II) transport via ABC system, periplasmatic
   ATP [cytoplasm] + Fe2+ [periplasm] + H2O [cytoplasm] -> ADP [cytoplasm] + Fe2+ [cytoplasm] + H+ [cytoplasm] + phosphate [cytoplasm]

69. Fe3+ diffusion extracellular to periplasm
   Fe3+ [extracellular] <-> Fe3+ [periplasm]

70. iron (III) transport via ABC system, periplasmatic, EC 3.6.3.30
   ATP [cytoplasm] + Fe3+ [periplasm] + H2O [cytoplasm] -> ADP [cytoplasm] + Fe3+ [cytoplasm] + H+ [cytoplasm] + phosphate [cytoplasm]

71. Folate diffusion extracellular to periplasm
   Folate [extracellular] <-> Folate [periplasm]

72. FOLt, periplasmatic
   Folate [periplasm] + H+ [periplasm] <-> Folate [cytoplasm] + H+ [cytoplasm]

73. Fumarate diffusion extracellular to periplasm
   Fumarate [extracellular] <-> Fumarate [periplasm]

74. fumarate reversible transport via symport, periplasmatic
   Fumarate [periplasm] + H+ [periplasm] <-> Fumarate [cytoplasm] + H+ [cytoplasm]

75. D-Galactose diffusion extracellular to periplasm
   D-Galactose [extracellular] <-> D-Galactose [periplasm]

76. D-Galactose Transport via Proton Symport, periplasmatic
   D-Galactose [periplasm] + 2 H+ [periplasm] <-> D-Galactose [cytoplasm] + 2 H+ [cytoplasm]

77. Glycocholate diffusion extracellular to periplasm
   glycocholate [extracellular] <-> glycocholate [periplasm]

78. D-gluconate diffusion extracellular to periplasm
   D-gluconate [extracellular] <-> D-gluconate [periplasm]

79. D-gluconate transport via proton symport, reversible, periplasmatic
   D-gluconate [periplasm] + H+ [periplasm] <-> D-gluconate [cytoplasm] + H+ [cytoplasm]

80. D-glucose diffusion extracellular to periplasm
   D-glucose [extracellular] <-> D-glucose [periplasm]

81. D-glucose transport in via proton symport, periplasmatic
   D-glucose [periplasm] + H+ [periplasm] -> D-glucose [cytoplasm] + H+ [cytoplasm]

82. L-glutamine diffusion extracellular to periplasm
   L-glutamine [extracellular] <-> L-glutamine [periplasm]

83. L-glutamine transport via ABC system, periplasmatic, EC 3.6.3.21
   ATP [cytoplasm] + L-glutamine [periplasm] + H2O [cytoplasm] -> ADP [cytoplasm] + L-glutamine [cytoplasm] + H+ [cytoplasm] + phosphate [cytoplasm]

84. L-glutamate diffusion extracellular to periplasm
   L-glutamate [extracellular] <-> L-glutamate [periplasm]

85. Na+/glutamate symport (reversible), periplasmatic
   L-glutamate [periplasm] + Sodium [periplasm] <-> L-glutamate [cytoplasm] + Sodium [cytoplasm]

86. Glycyl-L-asparagine diffusion extracellular to periplasm
   Glycyl-L-asparagine [extracellular] <-> Glycyl-L-asparagine [periplasm]

87. Glycyl-L-asparagine transport via ABC system, periplasmatic
   ATP [cytoplasm] + Glycyl-L-asparagine [periplasm] + H2O [cytoplasm] -> ADP [cytoplasm] + Glycyl-L-asparagine [cytoplasm] + H+ [cytoplasm] + phosphate [cytoplasm]

88. Glycyl-L-aspartate diffusion extracellular to periplasm
   Glycyl-L-aspartate [extracellular] <-> Glycyl-L-aspartate [periplasm]

89. Glycyl-L-aspartate transport via ABC system, periplasmatic
   ATP [cytoplasm] + Glycyl-L-aspartate [periplasm] + H2O [cytoplasm] -> ADP [cytoplasm] + Glycyl-L-aspartate [cytoplasm] + H+ [cytoplasm] + phosphate [cytoplasm]

90. glycine betaine diffusion extracellular to periplasm
   glycine betaine [extracellular] <-> glycine betaine [periplasm]

91. Glycine betaine transport via ABC system, periplasmatic
   ATP [cytoplasm] + glycine betaine [periplasm] + H2O [cytoplasm] -> ADP [cytoplasm] + glycine betaine [cytoplasm] + H+ [cytoplasm] + phosphate [cytoplasm]

92. Gly-Cys diffusion extracellular to periplasm
   Gly-Cys [extracellular] <-> Gly-Cys [periplasm]

93. Gly-Cys ABC transporter, periplasmatic
   ATP [cytoplasm] + Gly-Cys [periplasm] + H2O [cytoplasm] -> ADP [cytoplasm] + Gly-Cys [cytoplasm] + H+ [cytoplasm] + phosphate [cytoplasm]

94. Glycyl-L-glutamine diffusion extracellular to periplasm
   Glycyl-L-glutamine [extracellular] <-> Glycyl-L-glutamine [periplasm]

95. Glycyl-L-glutamine transport via ABC system, periplasmatic
   ATP [cytoplasm] + Glycyl-L-glutamine [periplasm] + H2O [cytoplasm] -> ADP [cytoplasm] + Glycyl-L-glutamine [cytoplasm] + H+ [cytoplasm] + phosphate [cytoplasm]

96. Glycyl-L-glutamate diffusion extracellular to periplasm
   Glycyl-L-glutamate [extracellular] <-> Glycyl-L-glutamate [periplasm]

97. Glycyl-L-glutamate transport via ABC system, periplasmatic
   ATP [cytoplasm] + Glycyl-L-glutamate [periplasm] + H2O [cytoplasm] -> ADP [cytoplasm] + Glycyl-L-glutamate [cytoplasm] + H+ [cytoplasm] + phosphate [cytoplasm]

98. Glycylleucine diffusion extracellular to periplasm
   Glycylleucine [extracellular] <-> Glycylleucine [periplasm]

99. Transport of Glycylleucine by the Apical Pept1 Amino Acid Transporters, periplasmatic
   Glycylleucine [periplasm] + H+ [periplasm] -> Glycylleucine [cytoplasm] + H+ [cytoplasm]

100. Glycyl-L-methionine diffusion extracellular to periplasm
   Glycyl-L-methionine [extracellular] <-> Glycyl-L-methionine [periplasm]

101. Glycyl-L-methionine transport via ABC system, periplasmatic
   ATP [cytoplasm] + Glycyl-L-methionine [periplasm] + H2O [cytoplasm] -> ADP [cytoplasm] + Glycyl-L-methionine [cytoplasm] + H+ [cytoplasm] + phosphate [cytoplasm]

102. Glycylphenylalanine diffusion extracellular to periplasm
   Glycylphenylalanine [extracellular] <-> Glycylphenylalanine [periplasm]

103. Glycyl-L-phenylalanine transport via ABC system, periplasmatic
   ATP [cytoplasm] + Glycylphenylalanine [periplasm] + H2O [cytoplasm] -> ADP [cytoplasm] + Glycylphenylalanine [cytoplasm] + H+ [cytoplasm] + phosphate [cytoplasm]

104. Glycylproline diffusion extracellular to periplasm
   Glycylproline [extracellular] <-> Glycylproline [periplasm]

105. Glycyl-L-proline transport via ABC system, periplasmatic
   ATP [cytoplasm] + Glycylproline [periplasm] + H2O [cytoplasm] -> ADP [cytoplasm] + Glycylproline [cytoplasm] + H+ [cytoplasm] + phosphate [cytoplasm]

106. Glycyl-L-tyrosine diffusion extracellular to periplasm
   Glycyl-L-tyrosine [extracellular] <-> Glycyl-L-tyrosine [periplasm]

107. Glycyl-L-tyrosine transport via ABC system, periplasmatic
   ATP [cytoplasm] + Glycyl-L-tyrosine [periplasm] + H2O [cytoplasm] -> ADP [cytoplasm] + Glycyl-L-tyrosine [cytoplasm] + H+ [cytoplasm] + phosphate [cytoplasm]

108. Glycine diffusion extracellular to periplasm
   Glycine [extracellular] <-> Glycine [periplasm]

109. Water diffusion extracellular to periplasm
   H2O [extracellular] <-> H2O [periplasm]

110. H2O Transport via Diffusion, periplasmatic
   H2O [periplasm] <-> H2O [cytoplasm]

111. Hydrogen sulfide diffusion extracellular to periplasm
   Hydrogen sulfide [extracellular] <-> Hydrogen sulfide [periplasm]

112. h2s transport (diffusion), periplasmatic
   Hydrogen sulfide [periplasm] <-> Hydrogen sulfide [cytoplasm]

113. Mercury (Hg+2) ABC transporter, periplasmatic
   ATP [cytoplasm] + H2O [cytoplasm] + Hg2+ [cytoplasm] -> ADP [cytoplasm] + H+ [cytoplasm] + Hg2+ [periplasm] + phosphate [cytoplasm]

114. Hg2+ diffusion extracellular to periplasm
   Hg2+ [extracellular] <-> Hg2+ [periplasm]

115. L-histidine diffusion extracellular to periplasm
   L-histidine [extracellular] <-> L-histidine [periplasm]

116. L-histidine reversible transport via proton symport, periplasmatic
   H+ [periplasm] + L-histidine [periplasm] <-> H+ [cytoplasm] + L-histidine [cytoplasm]

117. Hypoxanthine diffusion extracellular to periplasm
   Hypoxanthine [extracellular] <-> Hypoxanthine [periplasm]

118. Hypoxanthine Transport, periplasmatic
   Hypoxanthine [periplasm] <-> Hypoxanthine [cytoplasm]

119. proton diffusion extracellular to periplasm
   H+ [extracellular] <-> H+ [periplasm]

120. L-isoleucine diffusion extracellular to periplasm
   L-isoleucine [extracellular] <-> L-isoleucine [periplasm]

121. L-isoleucine reversible transport via proton symport, periplasmatic
   H+ [periplasm] + L-isoleucine [periplasm] <-> H+ [cytoplasm] + L-isoleucine [cytoplasm]

122. potassium diffusion extracellular to periplasm
   potassium [extracellular] <-> potassium [periplasm]

123. potassium transport via uniport reversible (facilitated diffusion), periplasmatic
   potassium [periplasm] <-> potassium [cytoplasm]

124. ZN2t4, periplasmatic
   H+ [periplasm] + potassium [periplasm] + Zinc [cytoplasm] <-> H+ [cytoplasm] + potassium [cytoplasm] + Zinc [periplasm]

125. Zinc diffusion extracellular to periplasm
   Zinc [extracellular] <-> Zinc [periplasm]

126. L-lactate diffusion extracellular to periplasm
   L-lactate [extracellular] <-> L-lactate [periplasm]

127. L-Lactate Reversible Transport via Proton Symport, periplasmatic
   H+ [periplasm] + L-lactate [periplasm] <-> H+ [cytoplasm] + L-lactate [cytoplasm]

128. L-leucine diffusion extracellular to periplasm
   L-leucine [extracellular] <-> L-leucine [periplasm]

129. L-leucine reversible transport via proton symport, periplasmatic
   H+ [periplasm] + L-leucine [periplasm] <-> H+ [cytoplasm] + L-leucine [cytoplasm]

130. Glycodeoxycholic Acid diffusion extracellular to periplasm
   Glycodeoxycholic Acid [extracellular] <-> Glycodeoxycholic Acid [periplasm]

131. (S)-malate(2-) diffusion extracellular to periplasm
   L-malate [extracellular] <-> L-malate [periplasm]

132. na1[c]/malate symporter, periplasmatic
   L-malate [periplasm] + Sodium [periplasm] <-> L-malate [cytoplasm] + Sodium [cytoplasm]

133. L-malate reversible transport via proton symport, periplasmatic
   H+ [periplasm] + L-malate [periplasm] <-> H+ [cytoplasm] + L-malate [cytoplasm]

134. L-methionyl-L-alanine diffusion extracellular to periplasm
   L-methionyl-L-alanine [extracellular] <-> L-methionyl-L-alanine [periplasm]

135. L-methionyl-L-alanine transport via ABC system, periplasmatic
   ATP [cytoplasm] + H2O [cytoplasm] + L-methionyl-L-alanine [periplasm] -> ADP [cytoplasm] + H+ [cytoplasm] + L-methionyl-L-alanine [cytoplasm] + phosphate [cytoplasm]

136. L-methionine-R-sulfoxide diffusion extracellular to periplasm
   L-methionine-R-sulfoxide [extracellular] <-> L-methionine-R-sulfoxide [periplasm]

137. L-methionine R-oxide transport via ABC system, periplasmatic
   ATP [cytoplasm] + H2O [cytoplasm] + L-methionine-R-sulfoxide [periplasm] -> ADP [cytoplasm] + H+ [cytoplasm] + L-methionine-R-sulfoxide [cytoplasm] + phosphate [cytoplasm]

138. L-Methionine Sulfoxide diffusion extracellular to periplasm
   L-Methionine Sulfoxide [extracellular] <-> L-Methionine Sulfoxide [periplasm]

139. L-methionine S-oxide transport via ABC system, periplasmatic
   ATP [cytoplasm] + H2O [cytoplasm] + L-Methionine Sulfoxide [periplasm] -> ADP [cytoplasm] + H+ [cytoplasm] + L-Methionine Sulfoxide [cytoplasm] + phosphate [cytoplasm]

140. D-Methionine diffusion extracellular to periplasm
   D-Methionine [extracellular] <-> D-Methionine [periplasm]

141. D-methionine transport via ABC system, periplasmatic
   ATP [cytoplasm] + H2O [cytoplasm] + D-Methionine [periplasm] -> ADP [cytoplasm] + H+ [cytoplasm] + D-Methionine [cytoplasm] + phosphate [cytoplasm]

142. L-methionine diffusion extracellular to periplasm
   L-methionine [extracellular] <-> L-methionine [periplasm]

143. L-methionine transport via ABC system, periplasmatic
   ATP [cytoplasm] + H2O [cytoplasm] + L-methionine [periplasm] -> ADP [cytoplasm] + H+ [cytoplasm] + L-methionine [cytoplasm] + phosphate [cytoplasm]

144. magnesium diffusion extracellular to periplasm
   magnesium [extracellular] <-> magnesium [periplasm]

145. magnesium transport via ABC system, periplasmatic
   ATP [cytoplasm] + H2O [cytoplasm] + magnesium [periplasm] -> ADP [cytoplasm] + H+ [cytoplasm] + magnesium [cytoplasm] + phosphate [cytoplasm]

146. magnesium transport in/out via permease (no H+), periplasmatic
   magnesium [cytoplasm] <-> magnesium [periplasm]

147. Menaquinone Secretion/ Uptake (Menaquinone 8), periplasmatic
   Menaquinone 8 [cytoplasm] <-> Menaquinone 8 [periplasm]

148. Menaquinone 8 diffusion extracellular to periplasm
   Menaquinone 8 [extracellular] <-> Menaquinone 8 [periplasm]

149. Mn2+ diffusion extracellular to periplasm
   Mn2+ [extracellular] <-> Mn2+ [periplasm]

150. manganese transport in via proton symport, periplasmatic
   H+ [periplasm] + Mn2+ [periplasm] -> H+ [cytoplasm] + Mn2+ [cytoplasm]

151. Sodium diffusion extracellular to periplasm
   Sodium [extracellular] <-> Sodium [periplasm]

152. nark, periplasmatic
   Nitrite [cytoplasm] -> Nitrite [periplasm]

153. Nitrite diffusion extracellular to periplasm
   Nitrite [extracellular] <-> Nitrite [periplasm]

154. sodium transport out via proton antiport, periplasmatic
   H+ [periplasm] + Sodium [cytoplasm] -> H+ [cytoplasm] + Sodium [periplasm]

155. Nicotinamide transport by proton symport reversible, periplasmatic
   H+ [cytoplasm] + Nicotinamide [cytoplasm] <-> H+ [periplasm] + Nicotinamide [periplasm]

156. Nicotinamide diffusion extracellular to periplasm
   Nicotinamide [extracellular] <-> Nicotinamide [periplasm]

157. Nitrosochloramphenicol diffusion extracellular to periplasm
   Nitrosochloramphenicol [extracellular] <-> Nitrosochloramphenicol [periplasm]

158. Nitrosochloramphenicol transport, reversible, hypothetical reaction, periplasmatic
   Nitrosochloramphenicol [periplasm] <-> Nitrosochloramphenicol [cytoplasm]

159. Transport of Ammonium ion, periplasmatic
   Ammonium [periplasm] <-> Ammonium [cytoplasm]

160. Ammonium diffusion extracellular to periplasm
   Ammonium [extracellular] <-> Ammonium [periplasm]

161. nickel diffusion extracellular to periplasm
   nickel [extracellular] <-> nickel [periplasm]

162. nickel transport via ABC system, periplasmatic
   ATP [cytoplasm] + H2O [cytoplasm] + nickel [periplasm] -> ADP [cytoplasm] + H+ [cytoplasm] + nickel [cytoplasm] + phosphate [cytoplasm]

163. Nitrazepam, Benzalin, Neozepam diffusion extracellular to periplasm
   Nitrazepam, Benzalin, Neozepam [extracellular] <-> Nitrazepam, Benzalin, Neozepam [periplasm]

164. Nitrazepam transport, reversible, hypothetical reaction, periplasmatic
   Nitrazepam, Benzalin, Neozepam [periplasm] <-> Nitrazepam, Benzalin, Neozepam [cytoplasm]

165. O2 transport in via diffusion, periplasmatic
   O2 [periplasm] -> O2 [cytoplasm]

166. O2 diffusion extracellular to periplasm
   O2 [extracellular] <-> O2 [periplasm]

167. Lead diffusion extracellular to periplasm
   Lead [extracellular] <-> Lead [periplasm]

168. Lead (Pb+2) ABC transporter, periplasmatic
   ATP [cytoplasm] + H2O [cytoplasm] + Lead [cytoplasm] -> ADP [cytoplasm] + H+ [cytoplasm] + Lead [periplasm] + phosphate [cytoplasm]

169. Protoheme diffusion extracellular to periplasm
   Protoheme [extracellular] <-> Protoheme [periplasm]

170. Heme transport via ABC system, periplasmatic
   ATP [cytoplasm] + H2O [cytoplasm] + Protoheme [periplasm] -> ADP [cytoplasm] + H+ [cytoplasm] + Protoheme [cytoplasm] + phosphate [cytoplasm]

171. L-phenylalanine diffusion extracellular to periplasm
   L-phenylalanine [extracellular] <-> L-phenylalanine [periplasm]

172. L-phenylalanine reversible transport via proton symport, periplasmatic
   H+ [periplasm] + L-phenylalanine [periplasm] <-> H+ [cytoplasm] + L-phenylalanine [cytoplasm]

173. Pimelate diffusion extracellular to periplasm
   Pimelate [extracellular] <-> Pimelate [periplasm]

174. pimelate transport via diffusion, reversible, periplasmatic
   Pimelate [periplasm] <-> Pimelate [cytoplasm]

175. Transport of Orthophosphate, periplasmatic
   H+ [periplasm] + phosphate [periplasm] <-> H+ [cytoplasm] + phosphate [cytoplasm]

176. hydrogenphosphate diffusion extracellular to periplasm
   phosphate [extracellular] <-> phosphate [periplasm]

177. (R)-Pantothenate diffusion extracellular to periplasm
   (R)-Pantothenate [extracellular] <-> (R)-Pantothenate [periplasm]

178. Pantothenate sodium symporter, periplasmatic
   Sodium [periplasm] + (R)-Pantothenate [periplasm] -> Sodium [cytoplasm] + (R)-Pantothenate [cytoplasm]

179. Diphosphate export via proton symport, periplasmatic
   H+ [cytoplasm] + Diphosphate [cytoplasm] -> H+ [periplasm] + Diphosphate [periplasm]

180. Diphosphate diffusion extracellular to periplasm
   Diphosphate [extracellular] <-> Diphosphate [periplasm]

181. L-proline diffusion extracellular to periplasm
   L-proline [extracellular] <-> L-proline [periplasm]

182. Transport of Proline via Pat4, periplasmatic
   L-proline [periplasm] <-> L-proline [cytoplasm]

183. L-proline transport via ABC system, periplasmatic
   ATP [cytoplasm] + H2O [cytoplasm] + L-proline [periplasm] -> ADP [cytoplasm] + H+ [cytoplasm] + phosphate [cytoplasm] + L-proline [cytoplasm]

184. L proline transport in via proton symport, periplasmatic
   H+ [periplasm] + L-proline [periplasm] -> H+ [cytoplasm] + L-proline [cytoplasm]

185. Na+/Proline-L Symporter, periplasmatic
   Sodium [periplasm] + L-proline [periplasm] -> Sodium [cytoplasm] + L-proline [cytoplasm]

186. Putrescine diffusion extracellular to periplasm
   Putrescine [extracellular] <-> Putrescine [periplasm]

187. putrescine transport in via proton symport, periplasmatic
   H+ [periplasm] + Putrescine [periplasm] -> H+ [cytoplasm] + Putrescine [cytoplasm]

188. Pyridoxine diffusion extracellular to periplasm
   Pyridoxine [extracellular] <-> Pyridoxine [periplasm]

189. Pyridoxine transport via ECF transporter, periplasmatic
   ATP [cytoplasm] + H2O [cytoplasm] + Pyridoxine [periplasm] -> ADP [cytoplasm] + H+ [cytoplasm] + phosphate [cytoplasm] + Pyridoxine [cytoplasm]

190. pyruvate diffusion extracellular to periplasm
   Pyruvate [extracellular] <-> Pyruvate [periplasm]

191. Transport of Pyruvate Reversible via Proton Symport, periplasmatic
   H+ [periplasm] + Pyruvate [periplasm] <-> H+ [cytoplasm] + Pyruvate [cytoplasm]

192. Riboflavin diffusion extracellular to periplasm
   Riboflavin [extracellular] <-> Riboflavin [periplasm]

193. riboflavin transport in via proton symport reversible, periplasmatic
   H+ [periplasm] + Riboflavin [periplasm] <-> H+ [cytoplasm] + Riboflavin [cytoplasm]

194. L-serine diffusion extracellular to periplasm
   L-serine [extracellular] <-> L-serine [periplasm]

195. Major Facilitator (Mfs) Tcdb:2.A.18.8.1, periplasmatic
   H+ [periplasm] + L-serine [periplasm] -> H+ [cytoplasm] + L-serine [cytoplasm]

196. Major Facilitator (Mfs) Tcdb:2.A.1.44.1, periplasmatic
   L-serine [periplasm] <-> L-serine [cytoplasm]

197. sulfate diffusion extracellular to periplasm
   sulfate [extracellular] <-> sulfate [periplasm]

198. sulfate transport in via proton symport, periplasmatic
   H+ [periplasm] + sulfate [periplasm] <-> H+ [cytoplasm] + sulfate [cytoplasm]

199. Spermidine diffusion extracellular to periplasm
   Spermidine [extracellular] <-> Spermidine [periplasm]

200. spermidine transport via ABC system, periplasmatic, EC 3.6.3.31
   ATP [cytoplasm] + H2O [cytoplasm] + Spermidine [periplasm] -> ADP [cytoplasm] + H+ [cytoplasm] + phosphate [cytoplasm] + Spermidine [cytoplasm]

201. Succinate diffusion extracellular to periplasm
   Succinate [extracellular] <-> Succinate [periplasm]

202. succinate transport via proton symport, periplasmatic
   H+ [periplasm] + Succinate [periplasm] <-> H+ [cytoplasm] + Succinate [cytoplasm]

203. Taurine diffusion extracellular to periplasm
   Taurine [extracellular] <-> Taurine [periplasm]

204. Taurocholate diffusion extracellular to periplasm
   taurocholate [extracellular] <-> taurocholate [periplasm]

205. taurochenodeoxycholate diffusion extracellular to periplasm
   taurochenodeoxycholate [extracellular] <-> taurochenodeoxycholate [periplasm]

206. Taurodeoxycholic acid diffusion extracellular to periplasm
   Taurodeoxycholic acid [extracellular] <-> Taurodeoxycholic acid [periplasm]

207. Thiamin diffusion extracellular to periplasm
   Thiamin [extracellular] <-> Thiamin [periplasm]

208. Thiamine Transport in via Proton Antiport, periplasmatic
   H+ [cytoplasm] + Thiamin [periplasm] <-> H+ [periplasm] + Thiamin [cytoplasm]

209. Thymidine diffusion extracellular to periplasm
   Thymidine [extracellular] <-> Thymidine [periplasm]

210. Thymidine Transport in via Proton Symport Reversible, periplasmatic
   H+ [periplasm] + Thymidine [periplasm] <-> H+ [cytoplasm] + Thymidine [cytoplasm]

211. tetradecanoate (n-C14:0) diffusion extracellular to periplasm
   tetradecanoate (n-C14:0) [extracellular] <-> tetradecanoate (n-C14:0) [periplasm]

212. Tetradecanoate transport via proton symport, periplasmatic
   H+ [periplasm] + tetradecanoate (n-C14:0) [periplasm] -> H+ [cytoplasm] + tetradecanoate (n-C14:0) [cytoplasm]

213. Urea diffusion extracellular to periplasm
   Urea [extracellular] <-> Urea [periplasm]

214. Urea Transport via Facilitate Diffusion, periplasmatic
   Urea [periplasm] <-> Urea [cytoplasm]

215. L-valine diffusion extracellular to periplasm
   L-valine [extracellular] <-> L-valine [periplasm]

216. L-valine reversible transport via proton symport, periplasmatic
   H+ [periplasm] + L-valine [periplasm] <-> H+ [cytoplasm] + L-valine [cytoplasm]

Subsystem: Transport, periplasmatic